One subsystem of Psychrobacter_sp_S7_bc06_testmultiplegenomes (TheMEMOLab/SalmonMicrobialGenomeAtlas_SMGA), a genome-scale metabolic model of an organism or community that the file does not name: 4 reactions and 4 genes.

1. GTP Cyclohydrolase I, EC 3.5.4.16
   GTP + H2O → 7,8-dihydroneopterin 3-triphosphate(4-) + Formate + H+  (cytosol)
   Genes: Psychrobacter_sp._S7_bc06__testmultiplegenomes.RAST.CDS.1362

2. Tetrahydrobiopterin-4A-Carbinolamine Dehydratase
   4a-hydroxytetrahydrobiopterin → 6,7-dihydrobiopterin + H2O  (cytosol)
   Genes: Psychrobacter_sp._S7_bc06__testmultiplegenomes.RAST.CDS.1228 or Psychrobacter_sp._S7_bc06__testmultiplegenomes.RAST.CDS.130

3. 6, 7-Dihydropteridine Reductase, EC 1.5.1.34
   6,7-dihydrobiopterin + H+ + NADH → NAD+ + 5,6,7,8-tetrahydrobiopterin  (cytosol)
   Genes: Psychrobacter_sp._S7_bc06__testmultiplegenomes.RAST.CDS.2056

4. NADPH:6, 7-Dihydropteridine Oxidoreductase Ec:1.5.1.34
   6,7-dihydrobiopterin + H+ + NADPH → NADP+ + 5,6,7,8-tetrahydrobiopterin  (cytosol)
   Genes: Psychrobacter_sp._S7_bc06__testmultiplegenomes.RAST.CDS.2056

Genes: Psychrobacter_sp._S7_bc06__testmultiplegenomes.RAST.CDS.2056, Psychrobacter_sp._S7_bc06__testmultiplegenomes.RAST.CDS.1362, Psychrobacter_sp._S7_bc06__testmultiplegenomes.RAST.CDS.1228, Psychrobacter_sp._S7_bc06__testmultiplegenomes.RAST.CDS.130

Subsystem: Tetrahydrobiopterin metabolism